# Aminoacyl-tRNA biosynthesis - Citrobacter amalonaticus FDAARGOS_165
KEGG pathway caf00970
Organism: Citrobacter amalonaticus FDAARGOS_165 (Prokaryotes > Bacteria > Enterobacteria > Citrobacter)
Projected from a reference pathway through KEGG orthologs, so not all of it need apply to this organism.
Only part of this genome's gene assignments is listed here.
Class: Genetic Information Processing > Translation

Reactions
  L-Tyrosine => L-Tyrosyl-tRNA(Tyr). ATP + L-Tyrosine + tRNA(Tyr) <=> AMP + Diphosphate + L-Tyrosyl-tRNA(Tyr) (R02918, EC 6.1.1.1). Catalysed by tyrosyl-tRNA synthetase: AL524_15785.
  L-Alanine => L-Alanyl-tRNA. ATP + L-Alanine + tRNA(Ala) <=> AMP + Diphosphate + L-Alanyl-tRNA (R03038, EC 6.1.1.7). Catalysed by alanyl-tRNA synthetase: AL524_08395.
  L-Arginine => L-Arginyl-tRNA(Arg). ATP + L-Arginine + tRNA(Arg) <=> AMP + Diphosphate + L-Arginyl-tRNA(Arg) (R03646, EC 6.1.1.19). Catalysed by arginyl-tRNA synthetase: AL524_13220.
  L-Asparagine => L-Asparaginyl-tRNA(Asn). ATP + L-Asparagine + tRNA(Asn) <=> AMP + Diphosphate + L-Asparaginyl-tRNA(Asn) (R03648, EC 6.1.1.22). Catalysed by asparaginyl-tRNA synthetase: AL524_17945.
  L-Cysteine => L-Cysteinyl-tRNA(Cys). ATP + L-Cysteine + tRNA(Cys) <=> AMP + Diphosphate + L-Cysteinyl-tRNA(Cys) (R03650, EC 6.1.1.16). Catalysed by cysteinyl-tRNA synthetase: cysS (AL524_20355).
  L-Glutamine => Glutaminyl-tRNA. ATP + L-Glutamine + tRNA(Gln) <=> AMP + Diphosphate + Glutaminyl-tRNA (R03652, EC 6.1.1.18). Catalysed by glutaminyl-tRNA synthetase: AL524_19295.
  Glycine => Glycyl-tRNA(Gly). ATP + Glycine + tRNA(Gly) <=> AMP + Diphosphate + Glycyl-tRNA(Gly) (R03654, EC 6.1.1.14). Catalysed by glycyl-tRNA synthetase alpha chain: glyQ (AL524_02075); glycyl-tRNA synthetase beta chain: AL524_02070.
  L-Histidine => L-Histidyl-tRNA(His). ATP + L-Histidine + tRNA(His) <=> AMP + Diphosphate + L-Histidyl-tRNA(His) (R03655, EC 6.1.1.21). Catalysed by histidyl-tRNA synthetase: AL524_09565.
  L-Isoleucine => L-Isoleucyl-tRNA(Ile). ATP + L-Isoleucine + tRNA(Ile) <=> AMP + Diphosphate + L-Isoleucyl-tRNA(Ile) (R03656, EC 6.1.1.5). Catalysed by isoleucyl-tRNA synthetase: AL524_22405.
  L-Leucine => L-Leucyl-tRNA. ATP + L-Leucine + tRNA(Leu) <=> AMP + Diphosphate + L-Leucyl-tRNA (R03657, EC 6.1.1.4). Catalysed by leucyl-tRNA synthetase: leuS (AL524_19425).
  L-Lysine => L-Lysyl-tRNA. ATP + L-Lysine + tRNA(Lys) <=> AMP + Diphosphate + L-Lysyl-tRNA (R03658, EC 6.1.1.6). Catalysed by lysyl-tRNA synthetase, class II: lysS (AL524_07085).
  L-Methionine => L-Methionyl-tRNA. ATP + L-Methionine + tRNA(Met) <=> AMP + Diphosphate + L-Methionyl-tRNA (R03659, EC 6.1.1.10). Catalysed by methionyl-tRNA synthetase: metG (AL524_11480).
  L-Methionyl-tRNA + 10-Formyltetrahydrofolate <=> Tetrahydrofolate + N-Formylmethionyl-tRNA (R03940, EC 2.1.2.9). Catalysed by methionyl-tRNA formyltransferase: AL524_00710.
  L-Phenylalanine => L-Phenylalanyl-tRNA(Phe). ATP + L-Phenylalanine + tRNA(Phe) <=> AMP + Diphosphate + L-Phenylalanyl-tRNA(Phe) (R03660, EC 6.1.1.20). Catalysed by phenylalanyl-tRNA synthetase alpha chain: AL524_16250; phenylalanyl-tRNA synthetase beta chain: AL524_16245.
  L-Proline => L-Prolyl-tRNA(Pro). ATP + L-Proline + tRNA(Pro) <=> AMP + Diphosphate + L-Prolyl-tRNA(Pro) (R03661, EC 6.1.1.15). Catalysed by prolyl-tRNA synthetase: proS (AL524_21490).
  L-Serine => L-Seryl-tRNA(Ser). ATP + L-Serine + tRNA(Ser) <=> AMP + Diphosphate + L-Seryl-tRNA(Ser) (R03662, EC 6.1.1.11). Catalysed by seryl-tRNA synthetase: AL524_18115.
  L-Threonine => L-Threonyl-tRNA(Thr). ATP + L-Threonine + tRNA(Thr) <=> AMP + Diphosphate + L-Threonyl-tRNA(Thr) (R03663, EC 6.1.1.3). Catalysed by threonyl-tRNA synthetase: AL524_16270.
  L-Tryptophan => L-Tryptophanyl-tRNA(Trp). ATP + L-Tryptophan + tRNA(Trp) <=> AMP + Diphosphate + L-Tryptophanyl-tRNA(Trp) (R03664, EC 6.1.1.2). Catalysed by tryptophanyl-tRNA synthetase: trpS (AL524_01045).
  L-Valine => L-Valyl-tRNA(Val). ATP + L-Valine + tRNA(Val) <=> AMP + Diphosphate + L-Valyl-tRNA(Val) (R03665, EC 6.1.1.9). Catalysed by valyl-tRNA synthetase: AL524_06340.
  L-Aspartate => L-Aspartyl-tRNA(Asp). tRNA(Asp) + L-Aspartate + ATP <=> L-Aspartyl-tRNA(Asp) + Diphosphate + AMP (R05577, EC 6.1.1.12). Catalysed by aspartyl-tRNA synthetase: aspS (AL524_13260).
  L-Glutamate => L-Glutamyl-tRNA(Glu). tRNA(Glu) + L-Glutamate + ATP <=> L-Glutamyl-tRNA(Glu) + Diphosphate + AMP (R05578, EC 6.1.1.17). Catalysed by glutamyl-tRNA synthetase: AL524_10090.
  L-Serine => L-Seryl-tRNA(Sec). ATP + L-Serine + tRNA(Sec) <=> AMP + Diphosphate + L-Seryl-tRNA(Sec) (R08218, EC 6.1.1.11). Catalysed by seryl-tRNA synthetase: AL524_18115.
  L-Seryl-tRNA(Sec) => L-Selenocysteinyl-tRNA(Sec). L-Seryl-tRNA(Sec) + Selenophosphoric acid <=> L-Selenocysteinyl-tRNA(Sec) + Orthophosphate (R08219, EC 2.9.1.1). Catalysed by L-seryl-tRNA(Ser) seleniumtransferase: AL524_02200, AL524_06185.

Other genes on the map
  AL524_09100: tRNA-Asn [K14220]
  AL524_21435: tRNA-Asp [K14221]
  AL524_05835: tRNA-Gly [K14225]
  AL524_06840: tRNA-Leu [K14228]
  AL524_18875: tRNA-Lys [K14229]
  AL524_00640: tRNA-Thr [K14234]
  AL524_14000: tRNA-Tyr [K14236]
